Path2Models BMID000000142671: Styrene degradation
Organism: Bacillus subtilis BEST7613
3 reactions and 2 genes.
The model assigns no subsystems; reactions are grouped by the KEGG pathway of their KEGG reaction, so a group may be only a fragment of its pathway. Arrows are two-way because the pipeline did not curate directions.

reaction | equation | compartment | EC | gene rule | PMID
MNXR706_i: 2-phenylacetamide amidohydrolase | H(+) + H2O + 2-phenylacetamide ⇌ H(+) + NH4(+) + phenylacetate | intracellular | 3.5.1.4 | BEST7613_4949 | -
MNXR55043_i: R05551 | H2O + acrylamide ⇌ acrylate + NH4(+) | intracellular | 3.5.1.4, 3.5.1.49 | BEST7613_4949 | -
MNXR9964_i: Acrylonitrile aminohydrolase | H(+) + 2 H2O + acrylonitrile ⇌ H(+) + acrylate + NH4(+) | intracellular | 3.5.5.1, 3.5.5.5, 3.5.5.7 | BEST7613_4752 | -

Genes: BEST7613_4949, BEST7613_4752